One subsystem of Rectum.out.p_ctg.gfa.seq.fa.len.linear.fa.bin.1402 (ParkinsonLab/ChickenGIT_modeling), a genome-scale metabolic model of an organism or community that the file does not name: 8 reactions and 2 genes.

- NAD + CoA + 3-Oxopropanoate -> CO2 + NADH + Acetyl-CoA in the cytosol. 3-Oxopropanoate:NAD+ oxidoreductase (decarboxylating, CoA-acetylating) (EC 1.2.1.18), encoded by Rectum_out_p_ctg_gfa_seq_fa_len_linear_f_113582_114979.
- CoA + NADP + 3-Oxopropanoate -> CO2 + Acetyl-CoA + NADPH in the cytosol. 3-Oxopropanoate:NADP+ oxidoreductase (decarboxylating, CoA-acetylating) (EC 1.2.1.18), encoded by Rectum_out_p_ctg_gfa_seq_fa_len_linear_f_113582_114979.
- CoA + NADP + 3-Oxopropanoate <-> H+ + NADPH + Malonyl-CoA in the cytosol. 3-oxopropanoate:NADP+ oxidoreductase (CoA-malonylating) (EC 1.2.1.18), encoded by Rectum_out_p_ctg_gfa_seq_fa_len_linear_f_113582_114979.
- H+ + O2 + strcoa -> H2O2 + (2E)-Octadecenoyl-CoA in the cytosol. acyl-CoA oxidase (octadecanoyl-CoA), peroxisomal (EC 1.3.3.6), encoded by Rectum_out_p_ctg_gfa_seq_fa_len_linear_f_10498_11544.
- O2 + Palmitoyl-CoA -> H2O2 + (2E)-Hexadecenoyl-CoA in the cytosol. acyl-CoA oxidase (hexadecanoyl-CoA), peroxisomal (EC 1.3.3.6), encoded by Rectum_out_p_ctg_gfa_seq_fa_len_linear_f_10498_11544.
- O2 + Myristoyl-CoA -> H2O2 + (2E)-Tetradecenoyl-CoA in the cytosol. acyl-CoA oxidase (EC 1.3.3.6), encoded by Rectum_out_p_ctg_gfa_seq_fa_len_linear_f_10498_11544.
- O2 + Lauroyl-CoA -> H2O2 + (2E)-Dodecenoyl-CoA in the cytosol. acyl-CoA oxidase (dodecanoyl-CoA), peroxisomal (EC 1.3.3.6), encoded by Rectum_out_p_ctg_gfa_seq_fa_len_linear_f_10498_11544.
- O2 + Decanoyl-CoA -> H2O2 + (2E)-Decenoyl-CoA in the cytosol. acyl-CoA oxidase (decanoyl-CoA), peroxisomal (EC 1.3.3.6), encoded by Rectum_out_p_ctg_gfa_seq_fa_len_linear_f_10498_11544.

Genes: Rectum_out_p_ctg_gfa_seq_fa_len_linear_f_113582_114979, Rectum_out_p_ctg_gfa_seq_fa_len_linear_f_10498_11544

Subsystem: propanoyl-CoA degradation II